382_genome (pavan-kumar-s/community_modelling): GDP-6-deoxy-D-talose biosynthesis
Organism: an organism or community that the file does not name
3 reactions and 2 genes.

1. GDP-mannose 4,6-hydro-lyase (GDP-4-dehydro-6-deoxy-D-mannose-forming), EC 4.2.1.47
   GDP-mannose -> H2O + GDP-4-dehydro-D-rhamnose  (cytosol)
   Genes: NODE_1_660195_659077
   KEGG R00888; MetaNetX MNXR100377

2. GDP-6-deoxy-D-talose:NAD+ 4-oxidoreductase, EC 1.1.1.187, 1.1.1.135
   NAD + GDP-6-deoxy-D-talose <-> H+ + NADH + GDP-4-dehydro-D-rhamnose  (cytosol)
   Genes: NODE_1_659089_658451
   KEGG R03396; MetaNetX MNXR108144

3. GDP-6-deoxy-D-talose:NADP+ 4-oxidoreductase, EC 1.1.1.187, 1.1.1.135
   NADP + GDP-6-deoxy-D-talose <-> H+ + NADPH + GDP-4-dehydro-D-rhamnose  (cytosol)
   Genes: NODE_1_659089_658451
   KEGG R03398; MetaNetX MNXR108146

Genes: NODE_1_660195_659077, NODE_1_659089_658451